# Nucleotide metabolism - Anaerocolumna cellulosilytica
KEGG pathway acel01232
Organism: Anaerocolumna cellulosilytica (Prokaryotes > Bacteria > Clostridia > Anaerocolumna)
Derived from the reference map by orthology, which does not show that the pathway is active here.
Class: Pathway map

[Adenine ribonucleotide degradation, AMP => Urate (module M00958, complete in this genome)]
(1) AMP => IMP. Reaction R00181. No gene is listed for this step.
(2) IMP => Inosine. IMP + H2O <=> Inosine + Orthophosphate (R01126, EC 3.1.3.5). Catalysed by 5'-nucleotidase: acsn021_11280; 5'-nucleotidase / UDP-sugar diphosphatase: acsn021_34180.
(3) From the substrate of step 1: AMP => Adenosine. AMP + H2O <=> Adenosine + Orthophosphate (R00183, EC 3.1.3.5). Catalysed by 5'-nucleotidase: acsn021_11280; 5'-nucleotidase / UDP-sugar diphosphatase: acsn021_34180.
(4) Adenosine => Inosine. Adenosine + H2O <=> Inosine + Ammonia (R01560, EC 3.5.4.4). Catalysed by purine-nucleoside/S-methyl-5'-thioadenosine phosphorylase / adenosine deaminase: ylmD (acsn021_26500).
(5) Inosine <=> Hypoxanthine. Inosine + Orthophosphate <=> Hypoxanthine + alpha-D-Ribose 1-phosphate (R01863, EC 2.4.2.1). Catalysed by purine-nucleoside phosphorylase: deoD (acsn021_04910); purine-nucleoside/S-methyl-5'-thioadenosine phosphorylase / adenosine deaminase: ylmD.
(6) Hypoxanthine => Xanthine. Hypoxanthine + NAD+ + H2O <=> Xanthine + NADH + H+ (R01768, EC 1.17.1.4). Catalysed by xanthine dehydrogenase small subunit: acsn021_14090; xanthine dehydrogenase large subunit: xdhB (acsn021_14110).
(7) Xanthine => Urate. Xanthine + NAD+ + H2O <=> Urate + NADH + H+ (R02103, EC 1.17.1.4). Catalysed by xanthine dehydrogenase small subunit: acsn021_14090; xanthine dehydrogenase large subunit: xdhB.

[Guanine ribonucleotide degradation, GMP => Urate (module M00959, complete in this genome)]
(1) GMP => Guanosine. GMP + H2O <=> Guanosine + Orthophosphate (R01227, EC 3.1.3.5). Catalysed by 5'-nucleotidase: acsn021_11280; 5'-nucleotidase / UDP-sugar diphosphatase: acsn021_34180.
(2) Guanosine <=> Guanine. Guanosine + Orthophosphate <=> Guanine + alpha-D-Ribose 1-phosphate (R02147, EC 2.4.2.1). Catalysed by purine-nucleoside phosphorylase: deoD; purine-nucleoside/S-methyl-5'-thioadenosine phosphorylase / adenosine deaminase: ylmD.
(3) Guanine => Xanthine. Guanine + H2O <=> Xanthine + Ammonia (R01676, EC 3.5.4.3). Catalysed by guanine deaminase: guaD (acsn021_40700).
(4) Xanthine => Urate. Reaction R02103 (acsn021_14090, xdhB), as in step 7 of module M00958.

[Guanine ribonucleotide biosynthesis, IMP => GDP,GTP (module M00050, partly present)]
(1) IMP => Xanthosine 5'-phosphate. IMP + NAD+ + H2O <=> Xanthosine 5'-phosphate + NADH + H+ (R01130, EC 1.1.1.205). Catalysed by IMP dehydrogenase: guaB (acsn021_38250).
(2) Xanthosine 5'-phosphate => GMP. ATP + Xanthosine 5'-phosphate + Ammonia <=> AMP + Diphosphate + GMP (R01230, EC 6.3.5.2). Catalysed by GMP synthase (glutamine-hydrolysing): guaA (acsn021_04530). Alternatively: ATP + Xanthosine 5'-phosphate + L-Glutamine + H2O <=> AMP + Diphosphate + GMP + L-Glutamate (R01231, EC 6.3.5.2). Catalysed by GMP synthase (glutamine-hydrolysing): guaA.
(3) GMP <=> GDP. ATP + GMP <=> ADP + GDP (R00332, EC 2.7.4.8). Catalysed by guanylate kinase: acsn021_44830.
(4) GDP <=> GTP. Reaction R00330. No gene is listed for this step.

[Deoxyribonucleotide biosynthesis, ADP/GDP/CDP/UDP => dATP/dGTP/dCTP/dUTP (module M00053, partly present)]
(1) ADP => dADP. dADP + Thioredoxin disulfide + H2O <=> Thioredoxin + ADP (R02017, EC 1.17.4.1). Catalysed by ribonucleoside-diphosphate reductase alpha chain: nrdE (acsn021_37010); ribonucleoside-diphosphate reductase beta chain: nrdF (acsn021_37000).
(2) dADP <=> dATP. Reaction R01137. No gene is listed for this step.
(3) New starting compound: GDP => dGDP. dGDP + Thioredoxin disulfide + H2O <=> GDP + Thioredoxin (R02019, EC 1.17.4.1). Catalysed by ribonucleoside-diphosphate reductase alpha chain: nrdE; ribonucleoside-diphosphate reductase beta chain: nrdF.
(4) dGDP <=> dGTP. Reaction R01857. No gene is listed for this step.
(5) New starting compound: CDP => dCDP. dCDP + Thioredoxin disulfide + H2O <=> Thioredoxin + CDP (R02024, EC 1.17.4.1). Catalysed by ribonucleoside-diphosphate reductase alpha chain: nrdE; ribonucleoside-diphosphate reductase beta chain: nrdF.
(6) dCDP <=> dCTP. Reaction R02326. No gene is listed for this step.
(7) New starting compound: UDP <=> dUDP. dUDP + Thioredoxin disulfide + H2O <=> Thioredoxin + UDP (R02018, EC 1.17.4.1). Catalysed by ribonucleoside-diphosphate reductase alpha chain: nrdE; ribonucleoside-diphosphate reductase beta chain: nrdF.
(8) dUDP <=> dUTP. Reaction R02331. No gene is listed for this step.

[Adenine ribonucleotide biosynthesis, IMP => ADP,ATP (module M00049, partly present)]
(1) IMP => N6-(1,2-Dicarboxyethyl)-AMP. GTP + IMP + L-Aspartate <=> GDP + Orthophosphate + N6-(1,2-Dicarboxyethyl)-AMP (R01135, EC 6.3.4.4). Catalysed by adenylosuccinate synthase: purA (acsn021_37720).
(2) N6-(1,2-Dicarboxyethyl)-AMP => AMP. N6-(1,2-Dicarboxyethyl)-AMP <=> Fumarate + AMP (R01083, EC 4.3.2.2). Catalysed by adenylosuccinate lyase: acsn021_37850.
(3) AMP <=> ADP. ATP + AMP <=> 2 ADP (R00127, EC 2.7.4.3). Catalysed by adenylate kinase: acsn021_03640.
(4) ADP <=> ATP. Reaction R00331. No gene is listed for this step.

[Pyrimidine ribonucleotide biosynthesis, UMP => UDP/UTP,CDP/CTP (module M00052, partly present)]
(1) UMP <=> UDP. ATP + UMP <=> ADP + UDP (R00158, EC 2.7.4.22). Catalysed by uridylate kinase: pyrH (acsn021_30020).
(2) UDP <=> UTP. Reaction R00156. No gene is listed for this step.
(3) UTP => CTP. ATP + UTP + Ammonia <=> ADP + Orthophosphate + CTP (R00571, EC 6.3.4.2). Catalysed by CTP synthase: pyrG (acsn021_05400). Alternatively: ATP + UTP + L-Glutamine + H2O <=> ADP + Orthophosphate + CTP + L-Glutamate (R00573, EC 6.3.4.2). Catalysed by CTP synthase: pyrG.
(4) CTP <=> CDP. Reaction R00570. No gene is listed for this step.

[Pyrimidine deoxyribonucleotide biosynthesis, UDP => dTTP (module M00938, partly present)]
(1) UDP <=> dUDP. Reaction R02018 (nrdE, nrdF), as in step 7 of module M00053.
(2) dUDP <=> dUTP. Reaction R02331. No gene is listed for this step.
(3) dUTP => dUMP. dUTP + H2O <=> dUMP + Diphosphate (R02100, EC 3.6.1.23). Catalysed by dUTP diphosphatase: dut (acsn021_37740).
(4) dUMP => dTMP. dUMP + 5,10-Methylenetetrahydrofolate <=> Dihydrofolate + dTMP (R02101, EC 2.1.1.45). Catalysed by thymidylate synthase: thyA1 (acsn021_34710).
(5) dTMP => dTDP. Reaction R02094. No gene is listed for this step.
(6) dTDP <=> dTTP. Reaction R02093. No gene is listed for this step.

[Further reactions]
  Adenine <=> AMP. AMP + Diphosphate <=> Adenine + 5-Phospho-alpha-D-ribose 1-diphosphate (R00190, EC 2.4.2.7). Catalysed by adenine phosphoribosyltransferase: apt (acsn021_10530).
  Adenine => Hypoxanthine. Adenine + H2O <=> Hypoxanthine + Ammonia (R01244, EC 3.5.4.2). Catalysed by adenine deaminase: ade (acsn021_40220).
  Hypoxanthine => IMP. IMP + Diphosphate <=> Hypoxanthine + 5-Phospho-alpha-D-ribose 1-diphosphate (R01132, EC 2.4.2.8). Catalysed by hypoxanthine phosphoribosyltransferase: hpt (acsn021_02140).
  dGTP => Deoxyguanosine. dGTP + H2O <=> Deoxyguanosine + Triphosphate (R01856, EC 3.1.5.1). Catalysed by dGTPase: acsn021_09160, acsn021_29310.
  dGMP => Deoxyguanosine. dGMP + H2O <=> Deoxyguanosine + Orthophosphate (R01968, EC 3.1.3.5, 3.1.3.89). Catalysed by 5'-nucleotidase: acsn021_11280; 5'-deoxynucleotidase: acsn021_04520; 5'-nucleotidase / UDP-sugar diphosphatase: acsn021_34180.
  Deoxyguanosine <=> Guanine. Deoxyguanosine + Orthophosphate <=> Guanine + 2-Deoxy-D-ribose 1-phosphate (R01969, EC 2.4.2.1). Catalysed by purine-nucleoside phosphorylase: deoD.
  Guanine => GMP. GMP + Diphosphate <=> Guanine + 5-Phospho-alpha-D-ribose 1-diphosphate (R01229, EC 2.4.2.22, 2.4.2.8). Catalysed by hypoxanthine phosphoribosyltransferase: hpt; xanthine phosphoribosyltransferase: xpt (acsn021_22030).
  dGMP <=> dGDP. ATP + dGMP <=> ADP + dGDP (R02090, EC 2.7.4.8). Catalysed by guanylate kinase: acsn021_44830.
  Uracil => UMP. UMP + Diphosphate <=> Uracil + 5-Phospho-alpha-D-ribose 1-diphosphate (R00966, EC 2.4.2.9). Catalysed by uracil phosphoribosyltransferase: upp (acsn021_10710).
  UMP => Uridine. UMP + H2O <=> Uridine + Orthophosphate (R00963, EC 3.1.3.5). Catalysed by 5'-nucleotidase: acsn021_11280; 5'-nucleotidase / UDP-sugar diphosphatase: acsn021_34180.
  Uridine => UMP. ATP + Uridine <=> ADP + UMP (R00964, EC 2.7.1.48). Catalysed by uridine kinase: acsn021_09200, udk (acsn021_18340).
  Uridine => UMP. GTP + Uridine <=> GDP + UMP (R00968, EC 2.7.1.48). Catalysed by uridine kinase: acsn021_09200, udk.
  Uridine <=> Uracil. Uridine + Orthophosphate <=> Uracil + alpha-D-Ribose 1-phosphate (R01876, EC 2.4.2.2). Catalysed by pyrimidine-nucleoside phosphorylase: pdp (acsn021_28850).
  CMP => Cytidine. CMP + H2O <=> Cytidine + Orthophosphate (R00511, EC 3.1.3.5). Catalysed by 5'-nucleotidase: acsn021_11280; 5'-nucleotidase / UDP-sugar diphosphatase: acsn021_34180.
  Cytidine => CMP. ATP + Cytidine <=> ADP + CMP (R00513, EC 2.7.1.48). Catalysed by uridine kinase: acsn021_09200, udk.
  CMP <=> CDP. ATP + CMP <=> ADP + CDP (R00512, EC 2.7.4.25). Catalysed by CMP/dCMP kinase: acsn021_26840, acsn021_44140.
  Cytidine => CMP. GTP + Cytidine <=> GDP + CMP (R00517, EC 2.7.1.48). Catalysed by uridine kinase: acsn021_09200, udk.
  Cytidine => Uridine. Cytidine + H2O <=> Uridine + Ammonia (R01878, EC 3.5.4.5). Catalysed by cytidine deaminase: cdd (acsn021_08950).
  Cytidine <=> Cytosine. Cytidine + Orthophosphate <=> Cytosine + alpha-D-Ribose 1-phosphate (R02296, EC 2.4.2.2). Catalysed by pyrimidine-nucleoside phosphorylase: pdp.
  dCMP => dUMP. dCMP + H2O <=> dUMP + Ammonia (R01663, EC 3.5.4.12). Catalysed by dCMP deaminase: acsn021_38230.
  dUMP => Deoxyuridine. dUMP + H2O <=> Deoxyuridine + Orthophosphate (R02102, EC 3.1.3.5, 3.1.3.89). Catalysed by 5'-nucleotidase: acsn021_11280; 5'-deoxynucleotidase: acsn021_04520; 5'-nucleotidase / UDP-sugar diphosphatase: acsn021_34180.
  dCMP => Deoxycytidine. dCMP + H2O <=> Deoxycytidine + Orthophosphate (R01664, EC 3.1.3.5, 3.1.3.89). Catalysed by 5'-nucleotidase: acsn021_11280; 5'-deoxynucleotidase: acsn021_04520; 5'-nucleotidase / UDP-sugar diphosphatase: acsn021_34180.
  dCMP <=> dCDP. ATP + dCMP <=> ADP + dCDP (R01665, EC 2.7.4.25). Catalysed by CMP/dCMP kinase: acsn021_26840, acsn021_44140.
  Deoxycytidine => Deoxyuridine. Deoxycytidine + H2O <=> Deoxyuridine + Ammonia (R02485, EC 3.5.4.5). Catalysed by cytidine deaminase: cdd.
  dTMP => Thymidine. dTMP + H2O <=> Thymidine + Orthophosphate (R01569, EC 3.1.3.5, 3.1.3.89). Catalysed by 5'-nucleotidase: acsn021_11280; 5'-deoxynucleotidase: acsn021_04520; 5'-nucleotidase / UDP-sugar diphosphatase: acsn021_34180.
  Thymidine <=> Thymine. Thymidine + Orthophosphate <=> Thymine + 2-Deoxy-D-ribose 1-phosphate (R01570, EC 2.4.2.2). Catalysed by pyrimidine-nucleoside phosphorylase: pdp.
  dTTP => dTMP. dTTP + H2O <=> dTMP + Diphosphate (R11323, EC 3.6.1.9, 3.6.1.-). Catalysed by nucleoside triphosphate diphosphatase: acsn021_02070; nucleoside triphosphate pyrophosphatase: maf (acsn021_32160).
  Adenosine <=> Adenine. Adenosine + Orthophosphate <=> Adenine + alpha-D-Ribose 1-phosphate (R01561, EC 2.4.2.1). Catalysed by purine-nucleoside phosphorylase: deoD; purine-nucleoside/S-methyl-5'-thioadenosine phosphorylase / adenosine deaminase: ylmD.
  Xanthine => Xanthosine 5'-phosphate. Xanthosine 5'-phosphate + Diphosphate <=> Xanthine + 5-Phospho-alpha-D-ribose 1-diphosphate (R02142, EC 2.4.2.22, 2.4.2.8). Catalysed by hypoxanthine phosphoribosyltransferase: hpt; xanthine phosphoribosyltransferase: xpt.
  Xanthosine 5'-phosphate => Xanthosine. Xanthosine 5'-phosphate + H2O <=> Xanthosine + Orthophosphate (R02719, EC 3.1.3.5). Catalysed by 5'-nucleotidase: acsn021_11280; 5'-nucleotidase / UDP-sugar diphosphatase: acsn021_34180.
  Xanthosine <=> Xanthine. Xanthosine + Orthophosphate <=> Xanthine + alpha-D-Ribose 1-phosphate (R02297, EC 2.4.2.1). Catalysed by purine-nucleoside phosphorylase: deoD.
  ATP => AMP. ATP + H2O <=> AMP + Diphosphate (R00087, EC 3.6.1.9). Catalysed by nucleoside triphosphate diphosphatase: acsn021_02070.
  ATP => dATP. ATP + Formate <=> dATP + CO2 + H2O (R11634, EC 1.1.98.6). Catalysed by ribonucleoside-triphosphate reductase (formate): nrdD_1 (acsn021_34720), nrdD_2 (acsn021_44470).
  GTP => GMP. GTP + H2O <=> GMP + Diphosphate (R00426, EC 3.6.1.9). Catalysed by nucleoside triphosphate diphosphatase: acsn021_02070.
  GTP => dGTP. GTP + Formate <=> dGTP + CO2 + H2O (R11633, EC 1.1.98.6). Catalysed by ribonucleoside-triphosphate reductase (formate): nrdD_1, nrdD_2.
  UTP => UMP. UTP + H2O <=> UMP + Diphosphate (R00662, EC 3.6.1.9, 3.6.1.-). Catalysed by nucleoside triphosphate diphosphatase: acsn021_02070; nucleoside triphosphate pyrophosphatase: maf.
  UTP => dUTP. UTP + Formate <=> dUTP + CO2 + H2O (R11635, EC 1.1.98.6). Catalysed by ribonucleoside-triphosphate reductase (formate): nrdD_1, nrdD_2.
  CTP => CMP. CTP + H2O <=> CMP + Diphosphate (R00515, EC 3.6.1.9, 3.6.1.-). Catalysed by nucleoside triphosphate diphosphatase: acsn021_02070; nucleoside triphosphate pyrophosphatase: maf.
  CTP => dCTP. CTP + Formate <=> dCTP + CO2 + H2O (R11636, EC 1.1.98.6). Catalysed by ribonucleoside-triphosphate reductase (formate): nrdD_1, nrdD_2.
  XTP => Xanthosine 5'-phosphate. XTP + H2O <=> Xanthosine 5'-phosphate + Diphosphate (R02720, EC 3.6.1.66). Catalysed by XTP/dITP diphosphohydrolase: acsn021_41550.
  dITP => 2'-Deoxyinosine 5'-phosphate. dITP + H2O <=> 2'-Deoxyinosine 5'-phosphate + Diphosphate (R03531, EC 3.6.1.66). Catalysed by XTP/dITP diphosphohydrolase: acsn021_41550.
  2'-Deoxyinosine 5'-phosphate => Deoxyinosine. 2'-Deoxyinosine 5'-phosphate + H2O <=> Deoxyinosine + Orthophosphate (R12958, EC 3.1.3.5, 3.1.3.89). Catalysed by 5'-nucleotidase: acsn021_11280; 5'-deoxynucleotidase: acsn021_04520; 5'-nucleotidase / UDP-sugar diphosphatase: acsn021_34180.
  Deoxyinosine <=> Hypoxanthine. Deoxyinosine + Orthophosphate <=> Hypoxanthine + 2-Deoxy-D-ribose 1-phosphate (R02748, EC 2.4.2.1). Catalysed by purine-nucleoside phosphorylase: deoD.
  dAMP <=> dADP. ATP + dAMP <=> ADP + dADP (R01547, EC 2.7.4.3). Catalysed by adenylate kinase: acsn021_03640.
  dAMP => Deoxyadenosine. dAMP + H2O <=> Deoxyadenosine + Orthophosphate (R02088, EC 3.1.3.5, 3.1.3.89). Catalysed by 5'-nucleotidase: acsn021_11280; 5'-deoxynucleotidase: acsn021_04520; 5'-nucleotidase / UDP-sugar diphosphatase: acsn021_34180.
  Deoxyadenosine <=> Adenine. Deoxyadenosine + Orthophosphate <=> Adenine + 2-Deoxy-D-ribose 1-phosphate (R02557, EC 2.4.2.1). Catalysed by purine-nucleoside phosphorylase: deoD.

[Modules complete in this genome]
  Guanine ribonucleotide degradation, GMP => Urate (M00959)
  Adenine ribonucleotide degradation, AMP => Urate (M00958)
